One subsystem of iSSON_1240 (pascalaldo/bigg_models_data), a genome-scale metabolic model of an organism or community that the file does not name: 248 reactions and 26 genes (part 1 of 2).
The model file names no subsystems; reactions are grouped by the subsystem or pathway that their identifiers have in BiGG, VMH, KEGG or MetaCyc, so a group may be only a fragment of its pathway.

1. acyl-(acyl carrier protein):phosphate acyltransferase (C12:0)
   Dodecanoyl-ACP (n-C12:0ACP) + H+ + Phosphate → acyl carrier protein + Dodecanoly-phosphate (n-C12:0)  (cytosol)
   Genes: SSON_1114 and SSON_1110

2. acyl-phosphate:glycerol-3-phosphate acyltransferase (C12:0)
   Dodecanoly-phosphate (n-C12:0) + Glycerol 3-phosphate → 1-dodecanoyl-sn-glycerol 3-phosphate + H+ + Phosphate  (cytosol)
   Genes: SSON_3196

3. 1-tetradecanoyl-sn-glycerol 3-phosphate O-acyltransferase (n-C12:0), EC 2.3.1.51
   1-dodecanoyl-sn-glycerol 3-phosphate + Dodecanoyl-ACP (n-C12:0ACP) → acyl carrier protein + 1,2-didodecanoyl-sn-glycerol 3-phosphate  (cytosol)
   Genes: SSON_3160

4. CDP-diacylglycerol synthetase (n-C12:0), EC 2.7.7.41
   CTP + H+ + 1,2-didodecanoyl-sn-glycerol 3-phosphate → CDP-1,2-didodecanoylglycerol + Diphosphate  (cytosol)
   Genes: SSON_0187

5. CDP-Diacylglycerol pyrophostatase (n-C12:0), EC 3.6.1.26
   CDP-1,2-didodecanoylglycerol + H2O → CMP + 2 H+ + 1,2-didodecanoyl-sn-glycerol 3-phosphate  (cytosol)
   Genes: SSON_4087

6. Phosphatidate phosphatase (n-C12:0)
   H2O + 1,2-didodecanoyl-sn-glycerol 3-phosphate → 1,2-Diacyl-sn-glycerol (didodecanoyl, n-C12:0) + Phosphate  (cytosol)
   Genes: SSON_1862

7. diacylglycerol kinase (n-C12:0)
   1,2-Diacyl-sn-glycerol (didodecanoyl, n-C12:0) + ATP → ADP + H+ + 1,2-didodecanoyl-sn-glycerol 3-phosphate  (cytosol)
   Genes: SSON_4222

8. Phosphatidylglycerol synthase (n-C12:0), EC 2.7.8.5
   CDP-1,2-didodecanoylglycerol + Glycerol 3-phosphate → CMP + H+ + Phosphatidylglycerophosphate (didodecanoyl, n-C12:0)  (cytosol)
   Genes: SSON_1206

9. phosphatidylglycerol phosphate phosphatase (n-C14:0), EC 3.1.3.27
   H2O + Phosphatidylglycerophosphate (didodecanoyl, n-C12:0) → Phosphatidylglycerol (didodecanoyl, n-C12:0) + Phosphate  (cytosol)
   Genes: SSON_1862 or SSON_0395

10. Lysophospholipase L2 (acyltransferase, 2-acyl-glycerophosphoethanolamine, n-C12:0)
   2-Acyl-sn-glycero-3-phosphoethanolamine (n-C12:0) + Phosphatidylglycerol (didodecanoyl, n-C12:0) → acyl phosphatidylglycerol (n-C12:0) + sn-Glycero-3-phosphoethanolamine  (cytosol)
   Genes: SSON_3999

11. Glycerophosphodiester phosphodiesterase (Glycerophosphoethanolamine), EC 3.1.4.2, 3.1.4.46
   sn-Glycero-3-phosphoethanolamine + H2O → Ethanolamine + Glycerol 3-phosphate + H+  (cytosol)
   Genes: SSON_3687

12. acyl-phosphate:glycerol-3-phosphate acyltransferase (C14:0)
   Glycerol 3-phosphate + Tetradecanoyl-phosphate (n-C14:0) → 1-tetradecanoyl-sn-glycerol 3-phosphate + H+ + Phosphate  (cytosol)
   Genes: SSON_3196

13. 1-tetradecanoyl-sn-glycerol 3-phosphate O-acyltransferase (n-C14:0), EC 2.3.1.51
   1-tetradecanoyl-sn-glycerol 3-phosphate + Myristoyl-ACP (n-C14:0ACP) → acyl carrier protein + 1,2-ditetradecanoyl-sn-glycerol 3-phosphate  (cytosol)
   Genes: SSON_3160

14. CDP-diacylglycerol synthetase (n-C14:0), EC 2.7.7.41
   CTP + H+ + 1,2-ditetradecanoyl-sn-glycerol 3-phosphate → CDP-1,2-ditetradecanoylglycerol + Diphosphate  (cytosol)
   Genes: SSON_0187

15. CDP-Diacylglycerol pyrophostatase (n-C14:0), EC 3.6.1.26
   CDP-1,2-ditetradecanoylglycerol + H2O → CMP + 2 H+ + 1,2-ditetradecanoyl-sn-glycerol 3-phosphate  (cytosol)
   Genes: SSON_4087

16. Phosphatidate phosphatase (n-C14:0)
   H2O + 1,2-ditetradecanoyl-sn-glycerol 3-phosphate → 1,2-Diacyl-sn-glycerol (ditetradecanoyl, n-C14:0) + Phosphate  (cytosol)
   Genes: SSON_1862

17. diacylglycerol kinase (n-C14:0)
   1,2-Diacyl-sn-glycerol (ditetradecanoyl, n-C14:0) + ATP → ADP + H+ + 1,2-ditetradecanoyl-sn-glycerol 3-phosphate  (cytosol)
   Genes: SSON_4222

18. Phosphatidylglycerol synthase (n-C14:0)
   CDP-1,2-ditetradecanoylglycerol + Glycerol 3-phosphate → CMP + H+ + Phosphatidylglycerophosphate (ditetradecanoyl, n-C14:0)  (cytosol)
   Genes: SSON_1206

19. phosphatidylglycerol phosphate phosphatase (n-C14:0)
   H2O + Phosphatidylglycerophosphate (ditetradecanoyl, n-C14:0) → Phosphatidylglycerol (ditetradecanoyl, n-C14:0) + Phosphate  (cytosol)
   Genes: SSON_1862 or SSON_0395

20. Lysophospholipase L2 (acyltransferase, 2-acyl-glycerophosphoethanolamine, n-C14:0)
   2-Acyl-sn-glycero-3-phosphoethanolamine (n-C14:0) + Phosphatidylglycerol (ditetradecanoyl, n-C14:0) → acyl phosphatidylglycerol (n-C14:0) + sn-Glycero-3-phosphoethanolamine  (cytosol)
   Genes: SSON_3999

21. Lysophospholipase L2 (acyltransferase, 2-acyl-glycerophosphoglycerol, n-C14:0)
   2-Acyl-sn-glycero-3-phosphoglycerol (n-C14:0) + Phosphatidylglycerol (ditetradecanoyl, n-C14:0) → acyl phosphatidylglycerol (n-C14:0) + Glycerophosphoglycerol  (cytosol)
   Genes: SSON_3999

22. Glycerophosphodiester phosphodiesterase (Glycerophosphoglycerol), EC 3.1.4.46
   Glycerophosphoglycerol + H2O → Glycerol 3-phosphate + Glycerol + H+  (cytosol)
   Genes: SSON_3687

23. acyl-phosphate:glycerol-3-phosphate acyltransferase (C14:1)
   Glycerol 3-phosphate + Tetradecanoyl-phosphate (n-C14:1) → 1-tetradec-7-enoyl-sn-glycerol 3-phosphate + H+ + Phosphate  (cytosol)
   Genes: SSON_3196

24. 1-tetradec-7-enoyl-sn-glycerol 3-phosphate O-acyltransferase (n-C14:1), EC 2.3.1.51
   1-tetradec-7-enoyl-sn-glycerol 3-phosphate + cis-tetradec-7-enoyl-[acyl-carrier protein] (n-C14:1) → acyl carrier protein + 1,2-ditetradec-7-enoyl-sn-glycerol 3-phosphate  (cytosol)
   Genes: SSON_3160

25. CDP-diacylglycerol synthetase (n-C14:1), EC 2.7.7.41
   CTP + H+ + 1,2-ditetradec-7-enoyl-sn-glycerol 3-phosphate → CDP-1,2-ditetradec-7-enoylglycerol + Diphosphate  (cytosol)
   Genes: SSON_0187

26. CDP-Diacylglycerol pyrophostatase (n-C14:1), EC 3.6.1.26
   CDP-1,2-ditetradec-7-enoylglycerol + H2O → CMP + 2 H+ + 1,2-ditetradec-7-enoyl-sn-glycerol 3-phosphate  (cytosol)
   Genes: SSON_4087

27. Phosphatidate phosphatase (n-C14:1)
   H2O + 1,2-ditetradec-7-enoyl-sn-glycerol 3-phosphate → 1,2-Diacyl-sn-glycerol (ditetradec-7-enoyl, n-C14:1) + Phosphate  (cytosol)
   Genes: SSON_1862

28. diacylglycerol kinase (n-C14:1)
   1,2-Diacyl-sn-glycerol (ditetradec-7-enoyl, n-C14:1) + ATP → ADP + H+ + 1,2-ditetradec-7-enoyl-sn-glycerol 3-phosphate  (cytosol)
   Genes: SSON_4222

29. Phosphatidylglycerol synthase (n-C14:1)
   CDP-1,2-ditetradec-7-enoylglycerol + Glycerol 3-phosphate → CMP + H+ + Phosphatidylglycerophosphate (ditetradec-7-enoyl, n-C14:1)  (cytosol)
   Genes: SSON_1206

30. phosphatidylglycerol phosphate phosphatase (n-C14:1)
   H2O + Phosphatidylglycerophosphate (ditetradec-7-enoyl, n-C14:1) → Phosphatidylglycerol (ditetradec-7-enoyl, n-C14:1) + Phosphate  (cytosol)
   Genes: SSON_1862 or SSON_0395

31. Lysophospholipase L2 (acyltransferase, 2-acyl-glycerophosphoethanolamine, n-C14:1)
   2-Acyl-sn-glycero-3-phosphoethanolamine (n-C14:1) + Phosphatidylglycerol (ditetradec-7-enoyl, n-C14:1) → acyl phosphatidylglycerol (n-C14:1) + sn-Glycero-3-phosphoethanolamine  (cytosol)
   Genes: SSON_3999

32. Lysophospholipase L2 (acyltransferase, 2-acyl-glycerophosphoglycerol, n-C14:1)
   2-Acyl-sn-glycero-3-phosphoglycerol (n-C14:1) + Phosphatidylglycerol (ditetradec-7-enoyl, n-C14:1) → acyl phosphatidylglycerol (n-C14:1) + Glycerophosphoglycerol  (cytosol)
   Genes: SSON_3999

33. Phosphatidylserine syntase (n-C14:1)
   CDP-1,2-ditetradec-7-enoylglycerol + L-Serine → CMP + H+ + phosphatidylserine (ditetradec-7-enoyl, n-C14:1)  (cytosol)
   Genes: SSON_2711

34. Phosphatidylserine decarboxylase (n-C14:1)
   H+ + phosphatidylserine (ditetradec-7-enoyl, n-C14:1) → CO2 + phosphatidylethanolamine (ditetradec-7-enoyl, n-C14:1)  (cytosol)
   Genes: SSON_4345

35. acyl-phosphate:glycerol-3-phosphate acyltransferase (C16:0)
   Glycerol 3-phosphate + Hexadecanoyl-phosphate (n-C16:0) → 1-hexadecanoyl-sn-glycerol 3-phosphate + H+ + Phosphate  (cytosol)
   Genes: SSON_3196

36. 1-hexadecanoyl-sn-glycerol 3-phosphate O-acyltransferase (n-C16:0), EC 2.3.1.51
   1-hexadecanoyl-sn-glycerol 3-phosphate + Palmitoyl-ACP (n-C16:0ACP) → acyl carrier protein + 1,2-dihexadecanoyl-sn-glycerol 3-phosphate  (cytosol)
   Genes: SSON_3160

37. CDP-diacylglycerol synthetase (n-C16:0), EC 2.7.7.41
   CTP + H+ + 1,2-dihexadecanoyl-sn-glycerol 3-phosphate → CDP-1,2-dihexadecanoylglycerol + Diphosphate  (cytosol)
   Genes: SSON_0187

38. CDP-Diacylglycerol pyrophostatase (n-C16:0), EC 3.6.1.26
   CDP-1,2-dihexadecanoylglycerol + H2O → CMP + 2 H+ + 1,2-dihexadecanoyl-sn-glycerol 3-phosphate  (cytosol)
   Genes: SSON_4087

39. Phosphatidate phosphatase (n-C16:0), EC 3.1.3.4
   H2O + 1,2-dihexadecanoyl-sn-glycerol 3-phosphate → 1,2-Diacyl-sn-glycerol (dihexadecanoyl, n-C16:0) + Phosphate  (cytosol)
   Genes: SSON_1862

40. diacylglycerol kinase (n-C16:0), EC 2.7.1.107
   1,2-Diacyl-sn-glycerol (dihexadecanoyl, n-C16:0) + ATP → ADP + H+ + 1,2-dihexadecanoyl-sn-glycerol 3-phosphate  (cytosol)
   Genes: SSON_4222

41. Phosphatidylglycerol synthase (n-C16:0), EC 2.7.8.5
   CDP-1,2-dihexadecanoylglycerol + Glycerol 3-phosphate → CMP + H+ + Phosphatidylglycerophosphate (dihexadecanoyl, n-C16:0)  (cytosol)
   Genes: SSON_1206

42. phosphatidylglycerol phosphate phosphatase (n-C16:0), EC 3.1.3.27
   H2O + Phosphatidylglycerophosphate (dihexadecanoyl, n-C16:0) → Phosphatidylglycerol (dihexadecanoyl, n-C16:0) + Phosphate  (cytosol)
   Genes: SSON_0395 or SSON_1862

43. Lysophospholipase L2 (acyltransferase, 2-acyl-glycerophosphoethanolamine, n-C16:0)
   2-Acyl-sn-glycero-3-phosphoethanolamine (n-C16:0) + Phosphatidylglycerol (dihexadecanoyl, n-C16:0) → acyl phosphatidylglycerol (n-C16:0) + sn-Glycero-3-phosphoethanolamine  (cytosol)
   Genes: SSON_3999

44. Lysophospholipase L2 (acyltransferase, 2-acyl-glycerophosphoglycerol, n-C16:0)
   2-Acyl-sn-glycero-3-phosphoglycerol (n-C16:0) + Phosphatidylglycerol (dihexadecanoyl, n-C16:0) → acyl phosphatidylglycerol (n-C16:0) + Glycerophosphoglycerol  (cytosol)
   Genes: SSON_3999

45. Phosphatidylserine syntase (n-C16:0), EC 2.7.8.8
   CDP-1,2-dihexadecanoylglycerol + L-Serine → CMP + H+ + phosphatidylserine (dihexadecanoyl, n-C16:0)  (cytosol)
   Genes: SSON_2711

46. Phosphatidylserine decarboxylase (n-C16:0), EC 4.1.1.65
   H+ + phosphatidylserine (dihexadecanoyl, n-C16:0) → CO2 + phosphatidylethanolamine (dihexadecanoyl, n-C16:0)  (cytosol)
   Genes: SSON_4345

47. acyl-phosphate:glycerol-3-phosphate acyltransferase (C16:1)
   Glycerol 3-phosphate + Hexadecanoyl-phosphate (n-C16:1) → 1-hexadec-9-enoyl-sn-glycerol 3-phosphate + H+ + Phosphate  (cytosol)
   Genes: SSON_3196

48. 1-hexadec-7-enoyl-sn-glycerol 3-phosphate O-acyltransferase (n-C16:1), EC 2.3.1.51
   1-hexadec-9-enoyl-sn-glycerol 3-phosphate + cis-hexadec-9-enoyl-[acyl-carrier protein] (n-C16:1) → acyl carrier protein + 1,2-dihexadec-9-enoyl-sn-glycerol 3-phosphate  (cytosol)
   Genes: SSON_3160

49. CDP-diacylglycerol synthetase (n-C16:1), EC 2.7.7.41
   CTP + H+ + 1,2-dihexadec-9-enoyl-sn-glycerol 3-phosphate → CDP-1,2-dihexadec-9-enoylglycerol + Diphosphate  (cytosol)
   Genes: SSON_0187

50. CDP-Diacylglycerol pyrophostatase (n-C16:1), EC 3.6.1.26
   CDP-1,2-dihexadec-9-enoylglycerol + H2O → CMP + 2 H+ + 1,2-dihexadec-9-enoyl-sn-glycerol 3-phosphate  (cytosol)
   Genes: SSON_4087

51. Phosphatidate phosphatase (n-C16:1)
   H2O + 1,2-dihexadec-9-enoyl-sn-glycerol 3-phosphate → 1,2-Diacyl-sn-glycerol (dihexadec-9-enoyl, n-C16:1) + Phosphate  (cytosol)
   Genes: SSON_1862

52. diacylglycerol kinase (n-C16:1)
   1,2-Diacyl-sn-glycerol (dihexadec-9-enoyl, n-C16:1) + ATP → ADP + H+ + 1,2-dihexadec-9-enoyl-sn-glycerol 3-phosphate  (cytosol)
   Genes: SSON_4222

53. Phosphatidylglycerol synthase (n-C16:1), EC 2.7.8.5
   CDP-1,2-dihexadec-9-enoylglycerol + Glycerol 3-phosphate → CMP + H+ + Phosphatidylglycerophosphate (dihexadec-9-enoyl, n-C16:1)  (cytosol)
   Genes: SSON_1206

54. phosphatidylglycerol phosphate phosphatase (n-C16:1), EC 3.1.3.27
   H2O + Phosphatidylglycerophosphate (dihexadec-9-enoyl, n-C16:1) → Phosphatidylglycerol (dihexadec-9-enoyl, n-C16:1) + Phosphate  (cytosol)
   Genes: SSON_1862 or SSON_0395

55. cyclopropane fatty acid synthase (Phosphatidylglycerol, n-C16:0), EC 2.1.1.79
   2 S-Adenosyl-L-methionine + Phosphatidylglycerol (dihexadec-9-enoyl, n-C16:1) → 2 S-Adenosyl-L-homocysteine + cyclopropane phosphatidylglycerol (dihexadec-9,10-cyclo-anoyl, n-C16:0 cyclo) + 2 H+  (cytosol)
   Genes: SSON_1495

56. Lysophospholipase L2 (acyltransferase, 2-acyl-glycerophosphoethanolamine, n-C16:1)
   2-Acyl-sn-glycero-3-phosphoethanolamine (n-C16:1) + Phosphatidylglycerol (dihexadec-9-enoyl, n-C16:1) → acyl phosphatidylglycerol (n-C16:1) + sn-Glycero-3-phosphoethanolamine  (cytosol)
   Genes: SSON_3999

57. Lysophospholipase L2 (acyltransferase, 2-acyl-glycerophosphoglycerol, n-C16:1)
   2-Acyl-sn-glycero-3-phosphoglycerol (n-C16:1) + Phosphatidylglycerol (dihexadec-9-enoyl, n-C16:1) → acyl phosphatidylglycerol (n-C16:1) + Glycerophosphoglycerol  (cytosol)
   Genes: SSON_3999

58. Phosphatidylserine syntase (n-C16:1), EC 2.7.8.8
   CDP-1,2-dihexadec-9-enoylglycerol + L-Serine → CMP + H+ + phosphatidylserine (dihexadec-9-enoyl, n-C16:1)  (cytosol)
   Genes: SSON_2711

59. Phosphatidylserine decarboxylase (n-C16:1), EC 4.1.1.65
   H+ + phosphatidylserine (dihexadec-9-enoyl, n-C16:1) → CO2 + phosphatidylethanolamine (dihexadec-9enoyl, n-C16:1)  (cytosol)
   Genes: SSON_4345

60. cyclopropane fatty acid synthase (Phosphatidylethanolamine, n-C16:0), EC 2.1.1.79
   2 S-Adenosyl-L-methionine + phosphatidylethanolamine (dihexadec-9enoyl, n-C16:1) → 2 S-Adenosyl-L-homocysteine + cyclopropane phosphatidylethanolamine (dihexadec-9,10-cyclo-anoyl, n-C16:0 cyclo) + 2 H+  (cytosol)
   Genes: SSON_1495

61. acyl-phosphate:glycerol-3-phosphate acyltransferase (C18:0)
   Glycerol 3-phosphate + Octadecanoyl-phosphate (n-C18:0) → 1-octadecanoyl-sn-glycerol 3-phosphate + H+ + Phosphate  (cytosol)
   Genes: SSON_3196

62. 1-octadecanoyl-sn-glycerol 3-phosphate O-acyltransferase (n-C18:0), EC 2.3.1.51
   1-octadecanoyl-sn-glycerol 3-phosphate + Octadecanoyl-ACP (n-C18:0ACP) → acyl carrier protein + 1,2-dioctadecanoyl-sn-glycerol 3-phosphate  (cytosol)
   Genes: SSON_3160

63. CDP-diacylglycerol synthetase (n-C18:0), EC 2.7.7.41
   CTP + H+ + 1,2-dioctadecanoyl-sn-glycerol 3-phosphate → CDP-1,2-dioctadecanoylglycerol + Diphosphate  (cytosol)
   Genes: SSON_0187

64. CDP-Diacylglycerol pyrophostatase (n-C18:0), EC 3.6.1.26
   CDP-1,2-dioctadecanoylglycerol + H2O → CMP + 2 H+ + 1,2-dioctadecanoyl-sn-glycerol 3-phosphate  (cytosol)
   Genes: SSON_4087

65. Phosphatidate phosphatase (n-C18:0)
   H2O + 1,2-dioctadecanoyl-sn-glycerol 3-phosphate → 1,2-Diacyl-sn-glycerol (dioctadecanoyl, n-C18:0) + Phosphate  (cytosol)
   Genes: SSON_1862

66. diacylglycerol kinase (n-C18:0)
   1,2-Diacyl-sn-glycerol (dioctadecanoyl, n-C18:0) + ATP → ADP + H+ + 1,2-dioctadecanoyl-sn-glycerol 3-phosphate  (cytosol)
   Genes: SSON_4222

67. Phosphatidylglycerol synthase (n-C18:0), EC 2.7.8.5
   CDP-1,2-dioctadecanoylglycerol + Glycerol 3-phosphate → CMP + H+ + Phosphatidylglycerophosphate (dioctadecanoyl, n-C18:0)  (cytosol)
   Genes: SSON_1206

68. phosphatidylglycerol phosphate phosphatase (n-C18:0), EC 3.1.3.27
   H2O + Phosphatidylglycerophosphate (dioctadecanoyl, n-C18:0) → Phosphatidylglycerol (dioctadecanoyl, n-C18:0) + Phosphate  (cytosol)
   Genes: SSON_0395 or SSON_1862

69. Lysophospholipase L2 (acyltransferase, 2-acyl-glycerophosphoethanolamine, n-C18:0)
   2-Acyl-sn-glycero-3-phosphoethanolamine (n-C18:0) + Phosphatidylglycerol (dioctadecanoyl, n-C18:0) → acyl phosphatidylglycerol (n-C18:0) + sn-Glycero-3-phosphoethanolamine  (cytosol)
   Genes: SSON_3999

70. Lysophospholipase L2 (acyltransferase, 2-acyl-glycerophosphoglycerol, n-C18:0)
   2-Acyl-sn-glycero-3-phosphoglycerol (n-C18:0) + Phosphatidylglycerol (dioctadecanoyl, n-C18:0) → acyl phosphatidylglycerol (n-C18:0) + Glycerophosphoglycerol  (cytosol)
   Genes: SSON_3999

71. Phosphatidylserine syntase (n-C18:0), EC 2.7.8.8
   CDP-1,2-dioctadecanoylglycerol + L-Serine → CMP + H+ + phosphatidylserine (dioctadecanoyl, n-C18:0)  (cytosol)
   Genes: SSON_2711

72. Phosphatidylserine decarboxylase (n-C18:0), EC 4.1.1.65
   H+ + phosphatidylserine (dioctadecanoyl, n-C18:0) → CO2 + phosphatidylethanolamine (dioctadecanoyl, n-C18:0)  (cytosol)
   Genes: SSON_4345

73. acyl-phosphate:glycerol-3-phosphate acyltransferase (C18:1)
   Glycerol 3-phosphate + Octadecanoyl-phosphate (n-C18:1) → 1-octadec-11-enoyl-sn-glycerol 3-phosphate + H+ + Phosphate  (cytosol)
   Genes: SSON_3196

74. 1-octadec-7-enoyl-sn-glycerol 3-phosphate O-acyltransferase (n-C18:1), EC 2.3.1.51
   1-octadec-11-enoyl-sn-glycerol 3-phosphate + cis-octadec-11-enoyl-[acyl-carrier protein] (n-C18:1) → acyl carrier protein + 1,2-dioctadec-11-enoyl-sn-glycerol 3-phosphate  (cytosol)
   Genes: SSON_3160

75. CDP-diacylglycerol synthetase (n-C18:1), EC 2.7.7.41
   CTP + H+ + 1,2-dioctadec-11-enoyl-sn-glycerol 3-phosphate → CDP-1,2-dioctadec-11-enoylglycerol + Diphosphate  (cytosol)
   Genes: SSON_0187

76. CDP-Diacylglycerol pyrophostatase (n-C18:1), EC 3.6.1.26
   CDP-1,2-dioctadec-11-enoylglycerol + H2O → CMP + 2 H+ + 1,2-dioctadec-11-enoyl-sn-glycerol 3-phosphate  (cytosol)
   Genes: SSON_4087

77. Phosphatidate phosphatase (n-C18:1)
   H2O + 1,2-dioctadec-11-enoyl-sn-glycerol 3-phosphate → 1,2-Diacyl-sn-glycerol (dioctadec-11-enoyl, n-C18:1) + Phosphate  (cytosol)
   Genes: SSON_1862

78. diacylglycerol kinase (n-C18:1)
   1,2-Diacyl-sn-glycerol (dioctadec-11-enoyl, n-C18:1) + ATP → ADP + H+ + 1,2-dioctadec-11-enoyl-sn-glycerol 3-phosphate  (cytosol)
   Genes: SSON_4222

79. Phosphatidylglycerol synthase (n-C18:1), EC 2.7.8.5
   CDP-1,2-dioctadec-11-enoylglycerol + Glycerol 3-phosphate → CMP + H+ + Phosphatidylglycerophosphate (dioctadec-11-enoyl, n-C18:1)  (cytosol)
   Genes: SSON_1206

80. phosphatidylglycerol phosphate phosphatase (n-C18:1), EC 3.1.3.27
   H2O + Phosphatidylglycerophosphate (dioctadec-11-enoyl, n-C18:1) → Phosphatidylglycerol (dioctadec-11-enoyl, n-C18:1) + Phosphate  (cytosol)
   Genes: SSON_1862 or SSON_0395

81. cyclopropane fatty acid synthase (Phosphatidylglycerol, n-C18:0), EC 2.1.1.79
   2 S-Adenosyl-L-methionine + Phosphatidylglycerol (dioctadec-11-enoyl, n-C18:1) → 2 S-Adenosyl-L-homocysteine + cyclopropane phosphatidylglycerol (dioctadec-11,12-cyclo-anoyl, n-C18:0 cyclo) + 2 H+  (cytosol)
   Genes: SSON_1495

82. Lysophospholipase L2 (acyltransferase, 2-acyl-glycerophosphoethanolamine, n-C18:1)
   2-Acyl-sn-glycero-3-phosphoethanolamine (n-C18:1) + Phosphatidylglycerol (dioctadec-11-enoyl, n-C18:1) → acyl phosphatidylglycerol (n-C18:1) + sn-Glycero-3-phosphoethanolamine  (cytosol)
   Genes: SSON_3999

83. Lysophospholipase L2 (acyltransferase, 2-acyl-glycerophosphoglycerol, n-C18:1)
   2-Acyl-sn-glycero-3-phosphoglycerol (n-C18:1) + Phosphatidylglycerol (dioctadec-11-enoyl, n-C18:1) → acyl phosphatidylglycerol (n-C18:1) + Glycerophosphoglycerol  (cytosol)
   Genes: SSON_3999

84. Phosphatidylserine syntase (n-C18:1), EC 2.7.8.8
   CDP-1,2-dioctadec-11-enoylglycerol + L-Serine → CMP + H+ + phosphatidylserine (dioctadec-11-enoyl, n-C18:1)  (cytosol)
   Genes: SSON_2711

85. Phosphatidylserine decarboxylase (n-C18:1), EC 4.1.1.65
   H+ + phosphatidylserine (dioctadec-11-enoyl, n-C18:1) → CO2 + phosphatidylethanolamine (dioctadec-11-enoyl, n-C18:1)  (cytosol)
   Genes: SSON_4345

86. cyclopropane fatty acid synthase (Phosphatidylethanolamine, n-C18:0), EC 2.1.1.79
   2 S-Adenosyl-L-methionine + phosphatidylethanolamine (dioctadec-11-enoyl, n-C18:1) → 2 S-Adenosyl-L-homocysteine + cyclopropane phosphatidylethanolamine (dioctadec-11,12-cyclo-anoyl, n-C18:0 cyclo) + 2 H+  (cytosol)
   Genes: SSON_1495

87. glycerol-3-phosphate acyltransferase (C12:0), EC 2.3.1.15
   Dodecanoyl-ACP (n-C12:0ACP) + Glycerol 3-phosphate → 1-dodecanoyl-sn-glycerol 3-phosphate + acyl carrier protein  (cytosol)
   Genes: SSON_1114 and SSON_4221

88. glycerol-3-phosphate acyltransferase (C14:0), EC 2.3.1.15
   Glycerol 3-phosphate + Myristoyl-ACP (n-C14:0ACP) → 1-tetradecanoyl-sn-glycerol 3-phosphate + acyl carrier protein  (cytosol)
   Genes: SSON_1114 and SSON_4221

89. glycerol-3-phosphate acyltransferase (C14:1), EC 2.3.1.15
   Glycerol 3-phosphate + cis-tetradec-7-enoyl-[acyl-carrier protein] (n-C14:1) → 1-tetradec-7-enoyl-sn-glycerol 3-phosphate + acyl carrier protein  (cytosol)
   Genes: SSON_1114 and SSON_4221

90. glycerol-3-phosphate acyltransferase (C16:0), EC 2.3.1.15
   Glycerol 3-phosphate + Palmitoyl-ACP (n-C16:0ACP) → 1-hexadecanoyl-sn-glycerol 3-phosphate + acyl carrier protein  (cytosol)
   Genes: SSON_1114 and SSON_4221

91. glycerol-3-phosphate acyltransferase (C16:1), EC 2.3.1.15
   Glycerol 3-phosphate + cis-hexadec-9-enoyl-[acyl-carrier protein] (n-C16:1) → 1-hexadec-9-enoyl-sn-glycerol 3-phosphate + acyl carrier protein  (cytosol)
   Genes: SSON_1114 and SSON_4221

92. glycerol-3-phosphate acyltransferase (C18:0), EC 2.3.1.15
   Glycerol 3-phosphate + Octadecanoyl-ACP (n-C18:0ACP) → 1-octadecanoyl-sn-glycerol 3-phosphate + acyl carrier protein  (cytosol)
   Genes: SSON_1114 and SSON_4221

93. glycerol-3-phosphate acyltransferase (C18:1), EC 2.3.1.15
   Glycerol 3-phosphate + cis-octadec-11-enoyl-[acyl-carrier protein] (n-C18:1) → 1-octadec-11-enoyl-sn-glycerol 3-phosphate + acyl carrier protein  (cytosol)
   Genes: SSON_1114 and SSON_4221

94. Phosphatidylserine syntase (n-C14:0)
   CDP-1,2-ditetradecanoylglycerol + L-Serine → CMP + H+ + phosphatidylserine (ditetradecanoyl, n-C14:0)  (cytosol)
   Genes: SSON_2711

95. Phosphatidylserine decarboxylase (n-C14:0)
   H+ + phosphatidylserine (ditetradecanoyl, n-C14:0) → CO2 + phosphatidylethanolamine (ditetradecanoyl, n-C14:0)  (cytosol)
   Genes: SSON_4345

96. Lysophospholipase L2 (acyltransferase, 2-acyl-glycerophosphoglycerol, n-C12:0)
   2-Acyl-sn-glycero-3-phosphoglycerol (n-C12:0) + Phosphatidylglycerol (didodecanoyl, n-C12:0) → acyl phosphatidylglycerol (n-C12:0) + Glycerophosphoglycerol  (cytosol)
   Genes: SSON_3999

97. Phosphatidylserine syntase (n-C12:0), EC 2.7.8.8
   CDP-1,2-didodecanoylglycerol + L-Serine → CMP + H+ + phosphatidylserine (didodecanoyl, n-C12:0)  (cytosol)
   Genes: SSON_2711

98. Phosphatidylserine decarboxylase (n-C12:0), EC 4.1.1.65
   H+ + phosphatidylserine (didodecanoyl, n-C12:0) → CO2 + phosphatidylethanolamine (didodecanoyl, n-C12:0)  (cytosol)
   Genes: SSON_4345

99. acylphosphatase (C12:0)
   Dodecanoly-phosphate (n-C12:0) + H2O → Dodecanoate (n-C12:0) + 2 H+ + Phosphate  (cytosol)
   Genes: SSON_0973

100. 2-acyl-glycerophospho-ethanolamine acyltransferase (n-C12:0)
   2-Acyl-sn-glycero-3-phosphoethanolamine (n-C12:0) + ATP + Dodecanoate (n-C12:0) → AMP + phosphatidylethanolamine (didodecanoyl, n-C12:0) + Diphosphate  (cytosol)
   Genes: SSON_2996

101. 2-acyl-glycerophospho-glycerol acyltransferase (n-C12:0)
   2-Acyl-sn-glycero-3-phosphoglycerol (n-C12:0) + ATP + Dodecanoate (n-C12:0) → AMP + Phosphatidylglycerol (didodecanoyl, n-C12:0) + Diphosphate  (cytosol)
   Genes: SSON_2996

102. acyl-(acyl carrier protein):phosphate acyltransferase (C14:0)
   H+ + Myristoyl-ACP (n-C14:0ACP) + Phosphate → acyl carrier protein + Tetradecanoyl-phosphate (n-C14:0)  (cytosol)
   Genes: SSON_1114 and SSON_1110

103. acylphosphatase (C14:0)
   H2O + Tetradecanoyl-phosphate (n-C14:0) → 2 H+ + Phosphate + tetradecanoate (n-C14:0)  (cytosol)
   Genes: SSON_0973

104. 2-acyl-glycerophospho-ethanolamine acyltransferase (n-C14:0)
   2-Acyl-sn-glycero-3-phosphoethanolamine (n-C14:0) + ATP + tetradecanoate (n-C14:0) → AMP + phosphatidylethanolamine (ditetradecanoyl, n-C14:0) + Diphosphate  (cytosol)
   Genes: SSON_2996

105. 2-acyl-glycerophospho-glycerol acyltransferase (n-C14:0)
   2-Acyl-sn-glycero-3-phosphoglycerol (n-C14:0) + ATP + tetradecanoate (n-C14:0) → AMP + Phosphatidylglycerol (ditetradecanoyl, n-C14:0) + Diphosphate  (cytosol)
   Genes: SSON_2996

106. acyl-(acyl carrier protein):phosphate acyltransferase (C14:1)
   H+ + Phosphate + cis-tetradec-7-enoyl-[acyl-carrier protein] (n-C14:1) → acyl carrier protein + Tetradecanoyl-phosphate (n-C14:1)  (cytosol)
   Genes: SSON_1114 and SSON_1110

107. acylphosphatase (C14:1)
   H2O + Tetradecanoyl-phosphate (n-C14:1) → 2 H+ + Phosphate + tetradecenoate (n-C14:1)  (cytosol)
   Genes: SSON_0973

108. 2-acyl-glycerophospho-ethanolamine acyltransferase (n-C14:1)
   2-Acyl-sn-glycero-3-phosphoethanolamine (n-C14:1) + ATP + tetradecenoate (n-C14:1) → AMP + phosphatidylethanolamine (ditetradec-7-enoyl, n-C14:1) + Diphosphate  (cytosol)
   Genes: SSON_2996

109. 2-acyl-glycerophospho-glycerol acyltransferase (n-C14:1)
   2-Acyl-sn-glycero-3-phosphoglycerol (n-C14:1) + ATP + tetradecenoate (n-C14:1) → AMP + Phosphatidylglycerol (ditetradec-7-enoyl, n-C14:1) + Diphosphate  (cytosol)
   Genes: SSON_2996

110. acyl-(acyl carrier protein):phosphate acyltransferase (C16:0)
   H+ + Palmitoyl-ACP (n-C16:0ACP) + Phosphate → acyl carrier protein + Hexadecanoyl-phosphate (n-C16:0)  (cytosol)
   Genes: SSON_1114 and SSON_1110

111. acylphosphatase (C16:0)
   H2O + Hexadecanoyl-phosphate (n-C16:0) → 2 H+ + Hexadecanoate (n-C16:0) + Phosphate  (cytosol)
   Genes: SSON_0973

112. 2-acyl-glycerophospho-ethanolamine acyltransferase (n-C16:0), EC 2.3.1.40
   2-Acyl-sn-glycero-3-phosphoethanolamine (n-C16:0) + ATP + Hexadecanoate (n-C16:0) → AMP + phosphatidylethanolamine (dihexadecanoyl, n-C16:0) + Diphosphate  (cytosol)
   Genes: SSON_2996

113. 2-acyl-glycerophospho-glycerol acyltransferase (n-C16:0)
   2-Acyl-sn-glycero-3-phosphoglycerol (n-C16:0) + ATP + Hexadecanoate (n-C16:0) → AMP + Phosphatidylglycerol (dihexadecanoyl, n-C16:0) + Diphosphate  (cytosol)
   Genes: SSON_2996

114. acyl-(acyl carrier protein):phosphate acyltransferase (C16:1)
   H+ + cis-hexadec-9-enoyl-[acyl-carrier protein] (n-C16:1) + Phosphate → acyl carrier protein + Hexadecanoyl-phosphate (n-C16:1)  (cytosol)
   Genes: SSON_1114 and SSON_1110

115. acylphosphatase (C16:1)
   H2O + Hexadecanoyl-phosphate (n-C16:1) → 2 H+ + Hexadecenoate (n-C16:1) + Phosphate  (cytosol)
   Genes: SSON_0973

116. 2-acyl-glycerophospho-ethanolamine acyltransferase (n-C16:1)
   2-Acyl-sn-glycero-3-phosphoethanolamine (n-C16:1) + ATP + Hexadecenoate (n-C16:1) → AMP + phosphatidylethanolamine (dihexadec-9enoyl, n-C16:1) + Diphosphate  (cytosol)
   Genes: SSON_2996

117. 2-acyl-glycerophospho-glycerol acyltransferase (n-C16:1)
   2-Acyl-sn-glycero-3-phosphoglycerol (n-C16:1) + ATP + Hexadecenoate (n-C16:1) → AMP + Phosphatidylglycerol (dihexadec-9-enoyl, n-C16:1) + Diphosphate  (cytosol)
   Genes: SSON_2996

118. acyl-(acyl carrier protein):phosphate acyltransferase (C18:0)
   H+ + Octadecanoyl-ACP (n-C18:0ACP) + Phosphate → acyl carrier protein + Octadecanoyl-phosphate (n-C18:0)  (cytosol)
   Genes: SSON_1114 and SSON_1110

119. acylphosphatase (C18:0)
   H2O + Octadecanoyl-phosphate (n-C18:0) → 2 H+ + octadecanoate (n-C18:0) + Phosphate  (cytosol)
   Genes: SSON_0973

120. 2-acyl-glycerophospho-ethanolamine acyltransferase (n-C18:0), EC 2.3.1.40
   2-Acyl-sn-glycero-3-phosphoethanolamine (n-C18:0) + ATP + octadecanoate (n-C18:0) → AMP + phosphatidylethanolamine (dioctadecanoyl, n-C18:0) + Diphosphate  (cytosol)
   Genes: SSON_2996

121. 2-acyl-glycerophospho-glycerol acyltransferase (n-C18:0)
   2-Acyl-sn-glycero-3-phosphoglycerol (n-C18:0) + ATP + octadecanoate (n-C18:0) → AMP + Phosphatidylglycerol (dioctadecanoyl, n-C18:0) + Diphosphate  (cytosol)
   Genes: SSON_2996

122. acyl-(acyl carrier protein):phosphate acyltransferase (C18:1)
   H+ + cis-octadec-11-enoyl-[acyl-carrier protein] (n-C18:1) + Phosphate → acyl carrier protein + Octadecanoyl-phosphate (n-C18:1)  (cytosol)
   Genes: SSON_1114 and SSON_1110

123. acylphosphatase (C18:1)
   H2O + Octadecanoyl-phosphate (n-C18:1) → 2 H+ + octadecenoate (n-C18:1) + Phosphate  (cytosol)
   Genes: SSON_0973

124. 2-acyl-glycerophospho-ethanolamine acyltransferase (n-C18:1)
   2-Acyl-sn-glycero-3-phosphoethanolamine (n-C18:1) + ATP + octadecenoate (n-C18:1) → AMP + phosphatidylethanolamine (dioctadec-11-enoyl, n-C18:1) + Diphosphate  (cytosol)
   Genes: SSON_2996

Subsystem: Glycerophospholipid metabolism